AGORA2 Staphylococcus aureus M0350: Peptide metabolism
Organism: Staphylococcus aureus M0350
18 reactions and 3 genes.

1. Hydrolysis of L-alanyl-L-aspartate (ALAASP1c), EC 3.4.11.23
   L-alanyl-L-aspartate + H2O <=> L-alanine + L-aspartate  (cytosol)
   Genes: UGU_RS16510 or UGU_RS11405 or UGU_RS14605

2. Hydrolysis of L-alanyl-L-glutamine (ALAGLN1c), EC 3.4.11.23
   L-alanyl-L-glutamine + H2O <=> L-alanine + L-glutamine  (cytosol)
   Genes: UGU_RS16510 or UGU_RS11405 or UGU_RS14605

3. Hydrolysis of L-alanyl-L-glutamate (ALAGLU1c), EC 3.4.11.23
   L-alanyl-L-glutamate + H2O <=> L-alanine + L-glutamate  (cytosol)
   Genes: UGU_RS16510 or UGU_RS11405 or UGU_RS14605

4. Hydrolysis of L-alanylglycine (ALAGLY1c), EC 3.4.11.23
   L-alanylglycine + H2O <=> L-alanine + Glycine  (cytosol)
   Genes: UGU_RS16510 or UGU_RS11405 or UGU_RS14605

5. Hydrolysis of L-alanyl-L-histidine (ALAHIS1c), EC 3.4.11.23
   L-alanyl-L-histidine + H2O <=> L-alanine + L-histidine  (cytosol)
   Genes: UGU_RS16510 or UGU_RS11405 or UGU_RS14605

6. Hydrolysis of L-alanyl-L-leucine (ALALEU1c), EC 3.4.11.23
   L-alanyl-L-leucine + H2O <=> L-alanine + L-leucine  (cytosol)
   Genes: UGU_RS16510 or UGU_RS11405 or UGU_RS14605

7. Hydrolysis of L-alanyl-L-threonine (ALATHR1c), EC 3.4.11.23
   L-alanyl-L-threonine + H2O <=> L-alanine + L-threonine  (cytosol)
   Genes: UGU_RS16510 or UGU_RS11405 or UGU_RS14605

8. Hydrolysis of L-methionyl-L-alanine (METALA1c), EC 3.4.11.23
   H2O + L-methionyl-L-alanine <=> L-alanine + L-methionine  (cytosol)
   Genes: UGU_RS16510 or UGU_RS11405 or UGU_RS14605

9. Hydrolysis of Glycyl-L-methionine (GLYMET1c), EC 3.4.11.23
   Glycyl-L-methionine + H2O <=> Glycine + L-methionine  (cytosol)
   Genes: UGU_RS16510 or UGU_RS11405 or UGU_RS14605

10. Hydrolysis of Glycyl-L-asparagine (GLYASN1c), EC 3.4.11.23
   Glycyl-L-asparagine + H2O <=> L-asparagine + Glycine  (cytosol)
   Genes: UGU_RS16510 or UGU_RS11405 or UGU_RS14605

11. Hydrolysis of Glycyl-L-aspartate (GLYASP1c), EC 3.4.11.23
   Glycyl-L-aspartate + H2O <=> L-aspartate + Glycine  (cytosol)
   Genes: UGU_RS16510 or UGU_RS11405 or UGU_RS14605

12. Hydrolysis of Glycyl-L-glutamine (GLYGLN1c), EC 3.4.11.23
   Glycyl-L-glutamine + H2O <=> L-glutamine + Glycine  (cytosol)
   Genes: UGU_RS16510 or UGU_RS11405 or UGU_RS14605

13. Hydrolysis of Glycyl-L-glutamate (GLYGLU1c), EC 3.4.11.23
   Glycyl-L-glutamate + H2O <=> L-glutamate + Glycine  (cytosol)
   Genes: UGU_RS16510 or UGU_RS11405 or UGU_RS14605

14. Hydrolysis of Glycylleucine (GLYLEUHYDROc), EC 3.4.11.2
   Glycylleucine + H2O <=> Glycine + L-leucine  (cytosol)
   Genes: UGU_RS16510 or UGU_RS11405 or UGU_RS14605

15. Hydrolysis of Glycylphenylalanine (GLYPHEHYc), EC 3.4.11.2
   Glycylphenylalanine + H2O <=> Glycine + L-phenylalanine  (cytosol)
   Genes: UGU_RS16510 or UGU_RS11405 or UGU_RS14605

16. Hydrolysis of Prolylglycine (GLYPROPRO1c), EC 3.4.13.18
   Glycylproline + H2O <=> Glycine + L-proline  (cytosol)
   Genes: UGU_RS16510 or UGU_RS11405 or UGU_RS14605

17. Hydrolysis of Glycyl-L-tyrosine (GLYTYR1c), EC 3.4.11.23
   Glycyl-L-tyrosine + H2O <=> Glycine + L-tyrosine  (cytosol)
   Genes: UGU_RS16510 or UGU_RS11405 or UGU_RS14605

18. Gly-Cys aminopeptidase (AMPTASEGC)
   Gly-Cys + H2O => L-cysteine + Glycine  (cytosol)
   Genes: UGU_RS16510 or UGU_RS11405 or UGU_RS14605